One subsystem of AGORA 1.03 Bifidobacterium bifidum BGN4, a genome-scale metabolic model of Bifidobacterium bifidum BGN4: 26 reactions and 16 genes.

1. 4-amino-4-deoxychorismate synthase, EC 2.6.1.85
   chorismate + L-glutamine → 4-amino-4-deoxychorismate + L-glutamate(1-)  (cytosol)
   Genes: 484020.6.peg.714 or 484020.6.peg.85

2. 4-aminobenzoate synthase, EC 4.1.3.38
   4-amino-4-deoxychorismate → 4-Aminobenzoate + H+ + pyruvate  (cytosol)
   Genes: 484020.6.peg.715

3. dihydropteroate synthase
   2-Amino-4-hydroxy-6-hydroxymethyl-7,8-dihydropteridine + 4-Aminobenzoate → Dihydropteroate + H2O  (cytosol)
   Genes: 484020.6.peg.1439

4. dihydrofolate synthase, EC 6.3.2.12, 6.3.2.17
   ATP + Dihydropteroate + L-glutamate(1-) → ADP + 7,8-Dihydrofolate + H+ + phosphate  (cytosol)
   Genes: 484020.6.peg.566 and 484020.6.peg.566

5. dihydrofolate reductase
   7,8-Dihydrofolate + NADP+ ⇌ Folate + NADPH  (cytosol)
   Genes: 484020.6.peg.1478

6. Dihydrofolate Reductase, EC 1.5.1.3
   7,8-Dihydrofolate + H+ + NADPH ⇌ NADP+ + 5,6,7,8-Tetrahydrofolate  (cytosol)
   Genes: 484020.6.peg.1478

7. Folylpolyglutamate Synthetase
   ATP + 4 L-glutamate(1-) + 5,6,7,8-Tetrahydrofolate → pentaglutamyl folate (THF) + ADP + 3 H2O + H+ + phosphate  (cytosol)
   Genes: 484020.6.peg.553

8. TetrahydrofolateL-glutamate gamma-ligase (ADP-forming), EC 6.3.2.17
   ATP + L-glutamate(1-) + 5,6,7,8-Tetrahydrofolate → ADP + H+ + phosphate + Tetrahydrofolyl-[Glu](2)  (cytosol)
   Genes: 484020.6.peg.566 and 484020.6.peg.566

9. Formate-Tetrahydrofolate Ligase
   ATP + Formate + 5,6,7,8-Tetrahydrofolate → 10-Formyltetrahydrofolate + ADP + phosphate  (cytosol)
   Genes: 484020.6.peg.184

10. Folylpolyglutamate Synthetase (10Fthf)
   10-Formyltetrahydrofolate + ATP + 4 L-glutamate(1-) → 10-formyltetrahydrofolate-[Glu](5) + ADP + 3 H2O + H+ + phosphate  (cytosol)
   Genes: 484020.6.peg.566 and 484020.6.peg.566

11. Methenyltetrahydrofolate Cyclohydrolase, EC 1.5.1.15, 3.5.4.9
   H2O + 5,10-Methenyltetrahydrofolate ⇌ 10-Formyltetrahydrofolate + H+  (cytosol)
   Genes: (484020.6.peg.749 and 484020.6.peg.749) or 484020.6.peg.184

12. dihydropteroate synthase, EC 2.5.1.15
   4-Aminobenzoate + 6-hydroxymethyl-dihydropterin pyrophosphate → Dihydropteroate + Diphosphate  (cytosol)
   Genes: 484020.6.peg.1405

13. dihydropteroate synthase, EC 2.5.1.15
   2-Amino-4-hydroxy-6-hydroxymethyl-7,8-dihydropteridine diphosphate + 4-Aminobenzoate → Dihydropteroate + Diphosphate  (cytosol)
   Genes: 484020.6.peg.1439

14. alkaline phosphatase (Dihydroneopterin), EC 3.1.3.1
   7,8-dihydroneopterin 3-triphosphate(4-) + 3 H2O → Dihydroneopterin + 2 H+ + 3 phosphate  (cytosol)
   Genes: 484020.6.peg.1828

15. dihydroneopterin aldolase
   Dihydroneopterin → 2-Amino-4-hydroxy-6-hydroxymethyl-7,8-dihydropteridine + glycolaldehyde  (cytosol)
   Genes: 484020.6.peg.1438

16. 2-amino-4-hydroxy-6-hydroxymethyldihydropteridine diphosphokinase
   2-Amino-4-hydroxy-6-hydroxymethyl-7,8-dihydropteridine + ATP → 2-Amino-4-hydroxy-6-hydroxymethyl-7,8-dihydropteridine diphosphate + AMP + H+  (cytosol)
   Genes: 484020.6.peg.1438

17. dihydroneopterin aldolase
   Dihydroneopterin → 6-hydroxymethyl dihydropterin + glycolaldehyde  (cytosol)
   Genes: 484020.6.peg.1404

18. 6-hydroxymethyl-dihydropterin pyrophosphokinase, EC 2.7.6.3
   6-hydroxymethyl dihydropterin + ATP → 6-hydroxymethyl-dihydropterin pyrophosphate + AMP + H+  (cytosol)
   Genes: 484020.6.peg.1404

19. 5-Formethyltetrahydrofolate Cyclo-Ligase, EC 6.3.3.2
   5-formyltetrahydrofolate(2-) + ATP → ADP + 5,10-Methenyltetrahydrofolate + phosphate  (cytosol)
   Genes: 484020.6.peg.1585

20. Methylenetetrahydrofolate Dehydrogenase (NADP), EC 1.5.1.5
   5,10-Methylenetetrahydrofolate + NADP+ ⇌ 5,10-Methenyltetrahydrofolate + NADPH  (cytosol)
   Genes: 484020.6.peg.749 and 484020.6.peg.749

21. methylenetetrahydrofolate reductase NADPH2
   5-Methyltetrahydrofolate + NADP+ ⇌ 2 H+ + 5,10-Methylenetetrahydrofolate + NADPH  (cytosol)
   Genes: 484020.6.peg.883

22. 5-Methyltetrahydrofolate:NAD+ Oxidoreductase / Ec:1.5.1.20
   5-Methyltetrahydrofolate + NAD+ ⇌ 2 H+ + 5,10-Methylenetetrahydrofolate + NADH  (cytosol)
   Genes: 484020.6.peg.883

23. GTP 7, 8-8, 9-Dihydrolase, EC 3.5.4.16
   GTP + H2O → Formamidopyrimidine nucleoside triphosphate  (cytosol)
   Genes: 484020.6.peg.1440

24. Formamidopyrimidine Nucleoside Triphosphate 7, 8-8, 9-Dihydrolase, EC 3.5.4.16
   Formamidopyrimidine nucleoside triphosphate + H2O → 2,5-Diaminopyrimidine nucleoside triphosphate + Formate + H+  (cytosol)
   Genes: 484020.6.peg.1440

25. GTP 7, 8-8, 9-Dihydrolase, EC 3.5.4.16
   2,5-Diaminopyrimidine nucleoside triphosphate → 2,5-Diamino-6-(5-triphosphoryl-3,4-trihydroxy-2-oxopentyl)- amino-4-oxopyrimidine  (cytosol)
   Genes: 484020.6.peg.1440

26. 2-Amino-4-Hydroxy-6- (Erythro-1, 2, 3-Trihydroxypropyl) Dihydropteridine Triphosphate 7, 8-8, 9-Dihydrolase, EC 3.5.4.16
   7,8-dihydroneopterin 3-triphosphate(4-) + H2O → 2,5-Diamino-6-(5-triphosphoryl-3,4-trihydroxy-2-oxopentyl)- amino-4-oxopyrimidine  (cytosol)
   Genes: 484020.6.peg.1440

Subsystem: Folate metabolism